One subsystem of AGORA2 Bacteroides cellulosilyticus CL02T12C19, a genome-scale metabolic model of Bacteroides cellulosilyticus CL02T12C19, version 2.01: 8 reactions and 15 genes.

reaction | equation | compartment | EC | gene rule | PMID
2-Hydroxy-3-oxoadipate glyoxylate-lyase (carboxylating) | 2-Hydroxy-3-oxoadipate + CO2 <-> 2-Oxoglutarate + glyoxylate + H+ | cytosol | - | HMPREF1062_RS00370 | -
3-Ethylmalate glyoxylate-lyase (CoA-butanoylating) | 3-Ethylmalate + CoA + H+ <-> Butanoyl-CoA + glyoxylate + H2O | cytosol | - | INE78_RS23215 | -
Glycolate dehydrogenase (NAD) | glyoxylate + H+ + NADH -> glycolate + NAD+ | cytosol | 1.1.1.26 | (HMPREF1062_RS17165 and HMPREF1062_RS17165) or HMPREF1062_RS17165 or WP_007217885.1 | -
Glycolate Dehydrogenase (NADP) | glyoxylate + H+ + NADPH -> glycolate + NADP+ | cytosol | 1.1.1.79 | HMPREF1062_RS17165 and HMPREF1062_RS17165 | -
Glycoaldehyde:CO2 ligase | CO2 + glycolaldehyde -> H+ + 3-hydroxypyruvate | cytosol | 4.1.1.40 | WP_007217032.1 or HMPREF1062_RS11325 | -
Glycerate Kinase | ATP + D-glycerate -> D-Glycerate 2-phosphate + ADP + H+ | cytosol | 2.7.1.165, 2.7.1.31 | HMPREF1062_RS03970 or HMPREF1062_RS06685 | -
lacaldehyde reductase (S-propane-1,2-diol forming) | H+ + (S)-lactaldehyde + NADH <-> (S)-propane-1,2-diol + NAD+ | cytosol | 1.1.1.77 | (HMPREF1062_RS20425 or WP_007217597.1 or HMPREF1062_RS15165 or fucO) or (fucO or WP_007217597.1 or HMPREF1062_RS15165 or HMPREF1062_RS20425) | -
Phosphoglycolate Phosphatase | 2-phosphonatoglycolate(3-) + H2O -> glycolate + phosphate | cytosol | 3.1.3.18 | HMPREF1062_RS02155 or HMPREF1062_RS01200 or WP_034752634.1 | -

Genes: HMPREF1062_RS00370, INE78_RS23215, WP_007217032.1, HMPREF1062_RS11325, HMPREF1062_RS03970, HMPREF1062_RS06685, HMPREF1062_RS17165, WP_007217885.1, HMPREF1062_RS20425, WP_007217597.1, HMPREF1062_RS15165, fucO, HMPREF1062_RS02155, HMPREF1062_RS01200, WP_034752634.1

Subsystem: Glyoxylate and dicarboxylate metabolism